One subsystem of 411467.62 (emmamglass/ProbioticsAndWomensHealth), a genome-scale metabolic model of Pseudoflavonifractor capillosus ATCC 29799: 10 reactions and 6 genes.
The model file names no subsystems; reactions are grouped by the subsystem or pathway that their identifiers have in BiGG, VMH, KEGG or MetaCyc, so a group may be only a fragment of its pathway.
Identifiers like rgn:RGna_04830 are KEGG genes, often of other species, which seem to stand in for this genome's matching genes.

1. 3-Hydroxy-2-methylpropanoate:NAD+ oxidoreductase, EC 1.1.1.31, 1.1.1.35
   (2R)-3-hydroxy-2-methylpropanoate + NAD ⇌ (2S)-2-methyl-3-oxopropanoate + NADH + H+  (cytosol)
   Genes: rgn:RGna_04830

2. Valine Transaminase, EC 2.6.1.42, 2.6.1.6
   L-Valine + 2-Oxoglutarate ⇌ L-Glutamate + 3-Methyl-2-oxobutanoate  (cytosol)
   Genes: ibu:IB211_03209c

3. Isoleucine Transaminase, EC 2.6.1.42
   L-Isoleucine + 2-Oxoglutarate ⇌ L-Glutamate + 3MOP  (cytosol)
   Genes: ibu:IB211_03209c

4. BRANCHED-CHAINAMINOTRANSFERLEU-RXN, EC 2.6.1.42, 2.6.1.6, 2.6.1.67
   L-Leucine + 2-Oxoglutarate ⇌ L-Glutamate + 4MOP  (cytosol)
   Genes: ibu:IB211_03209c

5. 3-methyl-2-oxobutanoate dehydrogenase, 4-Methyl-2-oxopentanoate transforming, EC 1.2.4.4
   4MOP + TPP + H+ ⇌ 3-Methyl-1-hydroxybutyl-TPP + CO2  (cytosol)
   Genes: stq:Spith_2022

6. 3-methyl-2-oxobutanoate dehydrogenase, 3-Methyl-2-oxopentanoate transforming, EC 1.2.4.4
   3MOP + TPP + H+ ⇌ 2-Methyl-1-hydroxybutyl-TPP + CO2  (cytosol)
   Genes: stq:Spith_2022

7. 3-methyl-2-oxobutanoate dehydrogenase, EC 1.2.4.4
   TPP + H+ + 3-Methyl-2-oxobutanoate ⇌ CO2 + 2-Methyl-1-hydroxypropyl-TPP  (cytosol)
   Genes: stq:Spith_2022

8. 3-methyl-2-oxobutanoate dehydrogenase, 2-Methyl-1-hydroxypropyl-ThPP transforming, EC 1.2.4.4
   2-Methyl-1-hydroxypropyl-TPP + Lipoamide ⇌ TPP + S-(2-Methylpropionyl)-dihydrolipoamide  (cytosol)
   Genes: stq:Spith_2022

9. Isovaleryl-Coa Dehydrogenase, EC 1.3.8.4, 1.3.99.10, 1.3.99.3
   Isovaleryl-CoA + FAD ⇌ Dimethylacryloyl-CoA + FADH2  (cytosol)
   Genes: dalk:DSCA_58830

10. (S)-Methylmalonate semialdehyde:NAD+ oxidoreductase, EC 1.2.1.3
   3-Oxo-2-methylpropanoate + H2O + NAD ⇌ Methylmalonate + NADH + 2 H+  (cytosol)
   Genes: cpor:BED41_00575 or fpla:A4U99_05100

Subsystem: Valine, leucine and isoleucine degradation